Ubiquinone and other terpenoid-quinone biosynthesis in Streptococcus sp. A12
Subsystem of 1759399.3 (emmamglass/PATHGENN), a genome-scale metabolic model of Streptococcus sp. A12. It holds 8 reactions and 5 genes.
The model file names no subsystems; reactions are grouped by the subsystem or pathway that their identifiers have in BiGG, VMH, KEGG or MetaCyc, so a group may be only a fragment of its pathway.
Identifiers like stra:ATM98_02910 are KEGG genes, often of other species, which seem to stand in for this genome's matching genes.

reaction | equation | compartment | EC | gene rule | PMID
Nadh:Menaquinone Oxidoreductase | mql7 + NADH + H+ <-> Menaquinol + NAD | cytosol | 1.6.5.2 | stra:ATM98_02910 | -
Tyrosine Transaminase | L-Tyrosine + 2-Oxoglutarate <-> L-Glutamate + p-hydroxyphenylpyruvate | cytosol | 2.6.1.1, 2.6.1.5, 2.6.1.57 | mdv:C5Q96_00430 | -
R07501 | 2-Methyl-6-phytylquinol + S-Adenosyl-L-methionine -> 2,3-Dimethyl-5-phytylquinol + S-Adenosyl-homocysteine + H+ | cytosol | 2.1.1.-, 2.1.1.295 | apra:G3A50_06175 | -
R05614 | 2-Octaprenyl-3-methyl-5-hydroxy-6-methoxy-1,4-benzoquinone + S-Adenosyl-L-methionine <-> Ubiquinone-8 + S-Adenosyl-homocysteine + 3 H+ | cytosol | 2.1.1.64 | salj:SMD11_1604 or metz:METMT2_1288 | -
S-Adenosyl-L-Methionine:3-(All-Trans-Octaprenyl)Benzene-1,2-Diol 2-O-Methyltransferase | 2-Octaprenyl-6-hydroxyphenol + S-Adenosyl-L-methionine <-> 2-Octaprenyl-6-methoxyphenol + S-Adenosyl-homocysteine + H+ | cytosol | 2.1.1.222 | salj:SMD11_1604 or metz:METMT2_1288 | -
S-Adenosyl-L-Methionine:3-Polyprenylcatechol 1-O-Methyltransferase; | 3-Polyprenylcatechol + S-Adenosyl-L-methionine <-> 2-Polyprenyl-6-methoxyphenol + S-Adenosyl-homocysteine + H+ | cytosol | 2.1.1.-, 2.1.1.222 | salj:SMD11_1604 or metz:METMT2_1288 | -
R08781 | 2-Polyprenyl-3-methyl-5-hydroxy-6-methoxy-1,4-benzoquinone + S-Adenosyl-L-methionine <-> Q + S-Adenosyl-homocysteine | cytosol | 2.1.1.114, 2.1.1.64 | salj:SMD11_1604 or metz:METMT2_1288 | -
chorismate pyruvate-lyase (4-hydroxybenzoate-forming) | 4-Hydroxybenzoate + Pyruvate -> Chorismate | cytosol | 4.1.3.40 | - | -